Pathway: Metabolic pathways - Catenulispora acidiphila (part 1 of 8)
KEGG pathway cai01100
Organism: Catenulispora acidiphila (Prokaryotes > Bacteria > Actinomycetota > Catenulispora)
Derived from the reference map by orthology, which does not show that the pathway is active here.
Class: Pathway map

beta-Oxidation (module M00087, complete in this genome)
1. Palmitoyl-CoA <=> trans-Hexadec-2-enoyl-CoA. Palmitoyl-CoA + FAD <=> trans-Hexadec-2-enoyl-CoA + FADH2 (R01279, EC 1.3.3.6, 1.3.8.7, 1.3.8.8). Catalysed by acyl-CoA oxidase: Caci_3363; acyl-CoA dehydrogenase: Caci_1151, Caci_2118, Caci_3222, Caci_4432, Caci_5525, Caci_6321, Caci_6995, Caci_7441, Caci_7442; long-chain-acyl-CoA dehydrogenase: Caci_1354, Caci_5263.
2. trans-Hexadec-2-enoyl-CoA <=> (S)-3-Hydroxyhexadecanoyl-CoA. (S)-3-Hydroxyhexadecanoyl-CoA <=> trans-Hexadec-2-enoyl-CoA + H2O (R04738, EC 4.2.1.17). Catalysed by enoyl-CoA hydratase: Caci_1281, Caci_7935; 3-hydroxyacyl-CoA dehydrogenase / enoyl-CoA hydratase / 3-hydroxybutyryl-CoA epimerase: Caci_5261.
3. (S)-3-Hydroxyhexadecanoyl-CoA <=> 3-Oxopalmitoyl-CoA. (S)-3-Hydroxyhexadecanoyl-CoA + NAD+ <=> 3-Oxopalmitoyl-CoA + NADH + H+ (R04737, EC 1.1.1.35). Catalysed by 3-hydroxyacyl-CoA dehydrogenase / enoyl-CoA hydratase / 3-hydroxybutyryl-CoA epimerase: Caci_5261.
4. 3-Oxopalmitoyl-CoA <=> Tetradecanoyl-CoA + Acetyl-CoA. Tetradecanoyl-CoA + Acetyl-CoA <=> CoA + 3-Oxopalmitoyl-CoA (R03991, EC 2.3.1.16). Catalysed by acetyl-CoA acyltransferase: Caci_1370, Caci_1568, Caci_2149, Caci_6777.
5. Tetradecanoyl-CoA <=> trans-Tetradec-2-enoyl-CoA. Tetradecanoyl-CoA + FAD <=> trans-Tetradec-2-enoyl-CoA + FADH2 (R03990, EC 1.3.3.6, 1.3.8.7, 1.3.8.8). Catalysed by acyl-CoA oxidase: Caci_3363; acyl-CoA dehydrogenase: Caci_1151, Caci_2118, Caci_3222, Caci_4432, Caci_5525, Caci_6321, Caci_6995, Caci_7441, Caci_7442; long-chain-acyl-CoA dehydrogenase: Caci_1354, Caci_5263.
6. trans-Tetradec-2-enoyl-CoA <=> (S)-3-Hydroxytetradecanoyl-CoA. (S)-3-Hydroxytetradecanoyl-CoA <=> trans-Tetradec-2-enoyl-CoA + H2O (R04740, EC 4.2.1.17). Catalysed by enoyl-CoA hydratase: Caci_1281, Caci_7935; 3-hydroxyacyl-CoA dehydrogenase / enoyl-CoA hydratase / 3-hydroxybutyryl-CoA epimerase: Caci_5261.
7. (S)-3-Hydroxytetradecanoyl-CoA <=> 3-Oxotetradecanoyl-CoA. (S)-3-Hydroxytetradecanoyl-CoA + NAD+ <=> 3-Oxotetradecanoyl-CoA + NADH (R04739, EC 1.1.1.35). Catalysed by 3-hydroxyacyl-CoA dehydrogenase / enoyl-CoA hydratase / 3-hydroxybutyryl-CoA epimerase: Caci_5261.
8. 3-Oxotetradecanoyl-CoA <=> Lauroyl-CoA + Acetyl-CoA. Lauroyl-CoA + Acetyl-CoA <=> CoA + 3-Oxotetradecanoyl-CoA (R03858, EC 2.3.1.16). Catalysed by acetyl-CoA acyltransferase: Caci_1370, Caci_1568, Caci_2149, Caci_6777.
9. Lauroyl-CoA <=> 2-trans-Dodecenoyl-CoA. Lauroyl-CoA + FAD <=> 2-trans-Dodecenoyl-CoA + FADH2 (R03857, EC 1.3.3.6, 1.3.8.7, 1.3.8.8). Catalysed by acyl-CoA oxidase: Caci_3363; acyl-CoA dehydrogenase: Caci_1151, Caci_2118, Caci_3222, Caci_4432, Caci_5525, Caci_6321, Caci_6995, Caci_7441, Caci_7442; long-chain-acyl-CoA dehydrogenase: Caci_1354, Caci_5263.
10. 2-trans-Dodecenoyl-CoA <=> (S)-3-Hydroxydodecanoyl-CoA. (S)-3-Hydroxydodecanoyl-CoA <=> 2-trans-Dodecenoyl-CoA + H2O (R04170, EC 4.2.1.17). Catalysed by enoyl-CoA hydratase: Caci_1281, Caci_7935; 3-hydroxyacyl-CoA dehydrogenase / enoyl-CoA hydratase / 3-hydroxybutyryl-CoA epimerase: Caci_5261.
11. (S)-3-Hydroxydodecanoyl-CoA <=> 3-Oxododecanoyl-CoA. (S)-3-Hydroxydodecanoyl-CoA + NAD+ <=> 3-Oxododecanoyl-CoA + NADH + H+ (R04741, EC 1.1.1.35). Catalysed by 3-hydroxyacyl-CoA dehydrogenase / enoyl-CoA hydratase / 3-hydroxybutyryl-CoA epimerase: Caci_5261.
12. 3-Oxododecanoyl-CoA <=> Decanoyl-CoA + Acetyl-CoA. Decanoyl-CoA + Acetyl-CoA <=> CoA + 3-Oxododecanoyl-CoA (R04742, EC 2.3.1.16). Catalysed by acetyl-CoA acyltransferase: Caci_1370, Caci_1568, Caci_2149, Caci_6777.
13. Decanoyl-CoA <=> trans-Dec-2-enoyl-CoA. Decanoyl-CoA + FAD <=> trans-Dec-2-enoyl-CoA + FADH2 (R04754, EC 1.3.3.6, 1.3.8.7, 1.3.8.8). Catalysed by acyl-CoA oxidase: Caci_3363; acyl-CoA dehydrogenase: Caci_1151, Caci_2118, Caci_3222, Caci_4432, Caci_5525, Caci_6321, Caci_6995, Caci_7441, Caci_7442; long-chain-acyl-CoA dehydrogenase: Caci_1354, Caci_5263.
14. trans-Dec-2-enoyl-CoA <=> (S)-Hydroxydecanoyl-CoA. (S)-Hydroxydecanoyl-CoA <=> trans-Dec-2-enoyl-CoA + H2O (R04744, EC 4.2.1.17). Catalysed by enoyl-CoA hydratase: Caci_1281, Caci_7935; 3-hydroxyacyl-CoA dehydrogenase / enoyl-CoA hydratase / 3-hydroxybutyryl-CoA epimerase: Caci_5261.
15. (S)-Hydroxydecanoyl-CoA <=> 3-Oxodecanoyl-CoA. Reaction R04743. No gene is listed for this step.
16. 3-Oxodecanoyl-CoA <=> Octanoyl-CoA + Acetyl-CoA. Octanoyl-CoA + Acetyl-CoA <=> CoA + 3-Oxodecanoyl-CoA (R03778, EC 2.3.1.16). Catalysed by acetyl-CoA acyltransferase: Caci_1370, Caci_1568, Caci_2149, Caci_6777.
17. Octanoyl-CoA <=> trans-Oct-2-enoyl-CoA. Octanoyl-CoA + FAD <=> trans-Oct-2-enoyl-CoA + FADH2 (R03777, EC 1.3.3.6, 1.3.8.7, 1.3.8.8). Catalysed by acyl-CoA oxidase: Caci_3363; acyl-CoA dehydrogenase: Caci_1151, Caci_2118, Caci_3222, Caci_4432, Caci_5525, Caci_6321, Caci_6995, Caci_7441, Caci_7442; long-chain-acyl-CoA dehydrogenase: Caci_1354, Caci_5263.
18. trans-Oct-2-enoyl-CoA <=> (S)-3-Hydroxyoctanoyl-CoA. (S)-3-Hydroxyoctanoyl-CoA <=> trans-Oct-2-enoyl-CoA + H2O (R04746, EC 4.2.1.17). Catalysed by enoyl-CoA hydratase: Caci_1281, Caci_7935; 3-hydroxyacyl-CoA dehydrogenase / enoyl-CoA hydratase / 3-hydroxybutyryl-CoA epimerase: Caci_5261.
19. (S)-3-Hydroxyoctanoyl-CoA <=> 3-Oxooctanoyl-CoA. (S)-3-Hydroxyoctanoyl-CoA + NAD+ <=> 3-Oxooctanoyl-CoA + NADH + H+ (R04745, EC 1.1.1.35). Catalysed by 3-hydroxyacyl-CoA dehydrogenase / enoyl-CoA hydratase / 3-hydroxybutyryl-CoA epimerase: Caci_5261.
20. 3-Oxooctanoyl-CoA <=> Hexanoyl-CoA + Acetyl-CoA. Hexanoyl-CoA + Acetyl-CoA <=> CoA + 3-Oxooctanoyl-CoA (R04747, EC 2.3.1.16). Catalysed by acetyl-CoA acyltransferase: Caci_1370, Caci_1568, Caci_2149, Caci_6777.
21. Hexanoyl-CoA <=> trans-Hex-2-enoyl-CoA. Hexanoyl-CoA + FAD <=> trans-Hex-2-enoyl-CoA + FADH2 (R04751, EC 1.3.3.6, 1.3.8.7, 1.3.8.8). Catalysed by acyl-CoA oxidase: Caci_3363; acyl-CoA dehydrogenase: Caci_1151, Caci_2118, Caci_3222, Caci_4432, Caci_5525, Caci_6321, Caci_6995, Caci_7441, Caci_7442; long-chain-acyl-CoA dehydrogenase: Caci_1354, Caci_5263.
22. trans-Hex-2-enoyl-CoA <=> (S)-Hydroxyhexanoyl-CoA. (S)-Hydroxyhexanoyl-CoA <=> trans-Hex-2-enoyl-CoA + H2O (R04749, EC 4.2.1.17). Catalysed by enoyl-CoA hydratase: Caci_1281, Caci_7935; 3-hydroxyacyl-CoA dehydrogenase / enoyl-CoA hydratase / 3-hydroxybutyryl-CoA epimerase: Caci_5261.
23. (S)-Hydroxyhexanoyl-CoA <=> 3-Oxohexanoyl-CoA. (S)-Hydroxyhexanoyl-CoA + NAD+ <=> 3-Oxohexanoyl-CoA + NADH + H+ (R04748, EC 1.1.1.35). Catalysed by 3-hydroxyacyl-CoA dehydrogenase / enoyl-CoA hydratase / 3-hydroxybutyryl-CoA epimerase: Caci_5261.
24. 3-Oxohexanoyl-CoA <=> Butanoyl-CoA + Acetyl-CoA. Acetyl-CoA + Butanoyl-CoA <=> CoA + 3-Oxohexanoyl-CoA (R01177, EC 2.3.1.16, 2.3.1.9). Catalysed by acetyl-CoA C-acetyltransferase: Caci_0639, Caci_1259, Caci_1370, Caci_1568, Caci_3092, Caci_5262, Caci_5352; acetyl-CoA acyltransferase: Caci_1370, Caci_1568, Caci_2149, Caci_6777.
25. Butanoyl-CoA <=> Crotonoyl-CoA. Butanoyl-CoA + FAD <=> FADH2 + Crotonoyl-CoA (R01175, EC 1.3.3.6, 1.3.8.7). Catalysed by acyl-CoA oxidase: Caci_3363; acyl-CoA dehydrogenase: Caci_1151, Caci_2118, Caci_3222, Caci_4432, Caci_5525, Caci_6321, Caci_6995, Caci_7441, Caci_7442.
26. Crotonoyl-CoA <=> (S)-3-Hydroxybutanoyl-CoA. (S)-3-Hydroxybutanoyl-CoA <=> Crotonoyl-CoA + H2O (R03026, EC 4.2.1.17). Catalysed by enoyl-CoA hydratase: Caci_1281, Caci_7935; 3-hydroxyacyl-CoA dehydrogenase / enoyl-CoA hydratase / 3-hydroxybutyryl-CoA epimerase: Caci_5261.
27. (S)-3-Hydroxybutanoyl-CoA <=> Acetoacetyl-CoA. (S)-3-Hydroxybutanoyl-CoA + NAD+ <=> Acetoacetyl-CoA + NADH + H+ (R01975, EC 1.1.1.35). Catalysed by 3-hydroxyacyl-CoA dehydrogenase / enoyl-CoA hydratase / 3-hydroxybutyryl-CoA epimerase: Caci_5261.
28. Acetoacetyl-CoA <=> Acetyl-CoA. 2 Acetyl-CoA <=> CoA + Acetoacetyl-CoA (R00238, EC 2.3.1.16, 2.3.1.9). Catalysed by acetyl-CoA C-acetyltransferase: Caci_0639, Caci_1259, Caci_1370, Caci_1568, Caci_3092, Caci_5262, Caci_5352; acetyl-CoA acyltransferase: Caci_1370, Caci_1568, Caci_2149, Caci_6777.

Citrate cycle (TCA cycle, Krebs cycle) (module M00009, complete in this genome)
1. Acetyl-CoA + Oxaloacetate <=> Citrate. Citrate + CoA <=> Acetyl-CoA + H2O + Oxaloacetate (R00351, EC 2.3.3.1). Catalysed by citrate synthase: Caci_6150, Caci_8787.
2. Citrate <=> Isocitrate. Citrate <=> cis-Aconitate + H2O (R01325, EC 4.2.1.3). Catalysed by aconitate hydratase A / 2-methylisocitrate dehydratase: Caci_1786, Caci_4177. Then: Isocitrate <=> cis-Aconitate + H2O (R01900, EC 4.2.1.3). Catalysed by aconitate hydratase A / 2-methylisocitrate dehydratase: Caci_1786, Caci_4177. Alternatively: Citrate <=> Isocitrate (R01324, EC 4.2.1.3). Catalysed by aconitate hydratase A / 2-methylisocitrate dehydratase: Caci_1786, Caci_4177.
3. Isocitrate <=> 2-Oxoglutarate. Isocitrate + NADP+ <=> Oxalosuccinate + NADPH + H+ (R01899, EC 1.1.1.42). Catalysed by isocitrate dehydrogenase: Caci_7976. Then: Oxalosuccinate <=> 2-Oxoglutarate + CO2 (R00268, EC 1.1.1.42). Catalysed by isocitrate dehydrogenase: Caci_7976. Alternatively: Isocitrate + NADP+ <=> 2-Oxoglutarate + CO2 + NADPH + H+ (R00267, EC 1.1.1.42). Catalysed by isocitrate dehydrogenase: Caci_7976.
4. 2-Oxoglutarate + Enzyme N6-(lipoyl)lysine => [Dihydrolipoyllysine-residue succinyltransferase] S-succinyldihydrolipoyllysine. 2-Oxoglutarate + Thiamin diphosphate <=> 3-Carboxy-1-hydroxypropyl-ThPP + CO2 (R00621, EC 1.2.4.2). Catalysed by multifunctional 2-oxoglutarate metabolism enzyme: Caci_7565. Then: 3-Carboxy-1-hydroxypropyl-ThPP + Enzyme N6-(lipoyl)lysine <=> [Dihydrolipoyllysine-residue succinyltransferase] S-succinyldihydrolipoyllysine + Thiamin diphosphate (R03316, EC 1.2.4.2). Catalysed by multifunctional 2-oxoglutarate metabolism enzyme: Caci_7565. Alternatively: 2-Oxoglutarate + Enzyme N6-(lipoyl)lysine <=> [Dihydrolipoyllysine-residue succinyltransferase] S-succinyldihydrolipoyllysine + CO2 (R01700, EC 1.2.4.2). Catalysed by multifunctional 2-oxoglutarate metabolism enzyme: Caci_7565.
5. [Dihydrolipoyllysine-residue succinyltransferase] S-succinyldihydrolipoyllysine => Succinyl-CoA + Enzyme N6-(dihydrolipoyl)lysine. Succinyl-CoA + Enzyme N6-(dihydrolipoyl)lysine <=> CoA + [Dihydrolipoyllysine-residue succinyltransferase] S-succinyldihydrolipoyllysine (R02570, EC 2.3.1.61). Catalysed by 2-oxoglutarate dehydrogenase E2 component (dihydrolipoamide succinyltransferase): Caci_5067; multifunctional 2-oxoglutarate metabolism enzyme: Caci_7565.
6. Enzyme N6-(dihydrolipoyl)lysine <=> Enzyme N6-(lipoyl)lysine. Enzyme N6-(dihydrolipoyl)lysine + NAD+ <=> Enzyme N6-(lipoyl)lysine + NADH + H+ (R07618, EC 1.8.1.4). Catalysed by dihydrolipoyl dehydrogenase: Caci_1830, Caci_2479.
Alternative to steps 4-5: 2-Oxoglutarate <=> Succinyl-CoA. 2 Reduced ferredoxin + Succinyl-CoA + CO2 + 2 H+ <=> 2 Oxidized ferredoxin + 2-Oxoglutarate + CoA (R01197, EC 1.2.7.11, 1.2.7.3). Catalysed by 2-oxoglutarate/2-oxoacid ferredoxin oxidoreductase subunit alpha: Caci_7671; 2-oxoglutarate/2-oxoacid ferredoxin oxidoreductase subunit beta: Caci_7672.
7. Succinyl-CoA <=> Succinate. ATP + Succinate + CoA <=> ADP + Orthophosphate + Succinyl-CoA (R00405, EC 6.2.1.5). Catalysed by succinyl-CoA synthetase alpha subunit: Caci_7986; succinyl-CoA synthetase beta subunit: Caci_7987.
8. Succinate <=> Fumarate. Quinone + Succinate <=> Hydroquinone + Fumarate (R02164, EC 1.3.5.1). Catalysed by succinate dehydrogenase flavoprotein subunit: Caci_0385, Caci_0747, Caci_0770, Caci_2093; succinate dehydrogenase iron-sulfur subunit: Caci_0386, Caci_0746, Caci_0769; succinate dehydrogenase cytochrome b subunit: Caci_0384, Caci_0772; succinate dehydrogenase membrane anchor subunit: Caci_0771.
9. Fumarate <=> (S)-Malate. (S)-Malate <=> Fumarate + H2O (R01082, EC 4.2.1.2). Catalysed by fumarate hydratase, class I: Caci_0713; fumarate hydratase, class II: Caci_7115.
10. (S)-Malate <=> Oxaloacetate. (S)-Malate + NAD+ <=> Oxaloacetate + NADH + H+ (R00342, EC 1.1.1.37). Catalysed by malate dehydrogenase: Caci_7973.

Valine/isoleucine biosynthesis, pyruvate => valine / 2-oxobutanoate => isoleucine (module M00019, complete in this genome)
1. Pyruvate <=> (S)-2-Acetolactate. (S)-2-Acetolactate + CO2 <=> 2 Pyruvate (R00226, EC 2.2.1.6). Catalysed by acetolactate synthase I/II/III large subunit: Caci_3916, Caci_7782; acetolactate synthase I/III small subunit: Caci_7781.
2. (S)-2-Acetolactate <=> 3-Hydroxy-3-methyl-2-oxobutanoic acid (R05071, EC 1.1.1.86). Catalysed by ketol-acid reductoisomerase: Caci_7780.
3. 3-Hydroxy-3-methyl-2-oxobutanoic acid => (R)-2,3-Dihydroxy-3-methylbutanoate. (R)-2,3-Dihydroxy-3-methylbutanoate + NADP+ <=> 3-Hydroxy-3-methyl-2-oxobutanoic acid + NADPH + H+ (R04440, EC 1.1.1.86). Catalysed by ketol-acid reductoisomerase: Caci_7780.
Alternative to steps 2-3: (S)-2-Acetolactate => (R)-2,3-Dihydroxy-3-methylbutanoate. (R)-2,3-Dihydroxy-3-methylbutanoate + NADP+ <=> (S)-2-Acetolactate + NADPH + H+ (R04439, EC 1.1.1.86). Catalysed by ketol-acid reductoisomerase: Caci_7780.
4. (R)-2,3-Dihydroxy-3-methylbutanoate <=> 3-Methyl-2-oxobutanoic acid. (R)-2,3-Dihydroxy-3-methylbutanoate <=> 3-Methyl-2-oxobutanoic acid + H2O (R04441, EC 4.2.1.9). Catalysed by dihydroxy-acid dehydratase: Caci_1268.
5. 3-Methyl-2-oxobutanoic acid <=> L-Valine. L-Valine + 2-Oxoglutarate <=> 3-Methyl-2-oxobutanoic acid + L-Glutamate (R01214, EC 2.6.1.42). Catalysed by branched-chain amino acid aminotransferase: Caci_7786.
6. New starting compound: 2-Oxobutanoate <=> (S)-2-Aceto-2-hydroxybutanoate. Pyruvate + 2-Oxobutanoate <=> (S)-2-Aceto-2-hydroxybutanoate + CO2 (R08648, EC 2.2.1.6). Catalysed by acetolactate synthase I/II/III large subunit: Caci_3916, Caci_7782; acetolactate synthase I/III small subunit: Caci_7781.
7. (S)-2-Aceto-2-hydroxybutanoate <=> (R)-3-Hydroxy-3-methyl-2-oxopentanoate (R05069, EC 1.1.1.86). Catalysed by ketol-acid reductoisomerase: Caci_7780.
8. (R)-3-Hydroxy-3-methyl-2-oxopentanoate => (R)-2,3-Dihydroxy-3-methylpentanoate. (R)-2,3-Dihydroxy-3-methylpentanoate + NADP+ <=> (R)-3-Hydroxy-3-methyl-2-oxopentanoate + NADPH + H+ (R05068, EC 1.1.1.86). Catalysed by ketol-acid reductoisomerase: Caci_7780.
9. (R)-2,3-Dihydroxy-3-methylpentanoate <=> (S)-3-Methyl-2-oxopentanoic acid. (R)-2,3-Dihydroxy-3-methylpentanoate <=> (S)-3-Methyl-2-oxopentanoic acid + H2O (R05070, EC 4.2.1.9). Catalysed by dihydroxy-acid dehydratase: Caci_1268.
10. (S)-3-Methyl-2-oxopentanoic acid <=> L-Isoleucine. L-Isoleucine + 2-Oxoglutarate <=> (S)-3-Methyl-2-oxopentanoic acid + L-Glutamate (R02199, EC 2.6.1.42). Catalysed by branched-chain amino acid aminotransferase: Caci_7786.

De novo purine biosynthesis, PRPP + glutamine => IMP (module M00048, complete in this genome)
1. 5-Phospho-alpha-D-ribose 1-diphosphate + L-Glutamine <=> 5-Phosphoribosylamine. 5-Phosphoribosylamine + Diphosphate + L-Glutamate <=> L-Glutamine + 5-Phospho-alpha-D-ribose 1-diphosphate + H2O (R01072, EC 2.4.2.14). Catalysed by amidophosphoribosyltransferase: Caci_0296.
2. 5-Phosphoribosylamine <=> 5'-Phosphoribosylglycinamide. ATP + 5-Phosphoribosylamine + Glycine <=> ADP + Orthophosphate + 5'-Phosphoribosylglycinamide (R04144, EC 6.3.4.13). Catalysed by phosphoribosylamine---glycine ligase: Caci_0279.
3. 5'-Phosphoribosylglycinamide <=> 5'-Phosphoribosyl-N-formylglycinamide. 10-Formyltetrahydrofolate + 5'-Phosphoribosylglycinamide <=> Tetrahydrofolate + 5'-Phosphoribosyl-N-formylglycinamide (R04325, EC 2.1.2.2). Catalysed by phosphoribosylglycinamide formyltransferase 1: Caci_7981.
4. 5'-Phosphoribosyl-N-formylglycinamide <=> 2-(Formamido)-N1-(5'-phosphoribosyl)acetamidine. ATP + 5'-Phosphoribosyl-N-formylglycinamide + L-Glutamine + H2O <=> ADP + Orthophosphate + 2-(Formamido)-N1-(5'-phosphoribosyl)acetamidine + L-Glutamate (R04463, EC 6.3.5.3). Catalysed by phosphoribosylformylglycinamidine synthase subunit PurS: Caci_0289; phosphoribosylformylglycinamidine synthase subunit PurQ / glutaminase: Caci_0290; phosphoribosylformylglycinamidine synthase subunit PurL: Caci_0291.
5. 2-(Formamido)-N1-(5'-phosphoribosyl)acetamidine <=> Aminoimidazole ribotide. ATP + 2-(Formamido)-N1-(5'-phosphoribosyl)acetamidine <=> ADP + Orthophosphate + Aminoimidazole ribotide (R04208, EC 6.3.3.1). Catalysed by phosphoribosylformylglycinamidine cyclo-ligase: Caci_0297.
6. Aminoimidazole ribotide <=> 5-Carboxyamino-1-(5-phospho-D-ribosyl)imidazole. ATP + Aminoimidazole ribotide + HCO3- <=> ADP + Orthophosphate + 5-Carboxyamino-1-(5-phospho-D-ribosyl)imidazole (R07404, EC 6.3.4.18). Catalysed by 5-(carboxyamino)imidazole ribonucleotide synthase: Caci_0840.
7. 5-Carboxyamino-1-(5-phospho-D-ribosyl)imidazole <=> 1-(5-Phospho-D-ribosyl)-5-amino-4-imidazolecarboxylate (R07405, EC 5.4.99.18). Catalysed by 5-(carboxyamino)imidazole ribonucleotide mutase: Caci_0841.
8. 1-(5-Phospho-D-ribosyl)-5-amino-4-imidazolecarboxylate <=> 1-(5'-Phosphoribosyl)-5-amino-4-(N-succinocarboxamide)-imidazole. ATP + 1-(5-Phospho-D-ribosyl)-5-amino-4-imidazolecarboxylate + L-Aspartate <=> ADP + Orthophosphate + 1-(5'-Phosphoribosyl)-5-amino-4-(N-succinocarboxamide)-imidazole (R04591, EC 6.3.2.6). Catalysed by phosphoribosylaminoimidazole-succinocarboxamide synthase: Caci_0288.
9. 1-(5'-Phosphoribosyl)-5-amino-4-(N-succinocarboxamide)-imidazole <=> 1-(5'-Phosphoribosyl)-5-amino-4-imidazolecarboxamide. 1-(5'-Phosphoribosyl)-5-amino-4-(N-succinocarboxamide)-imidazole <=> Fumarate + 1-(5'-Phosphoribosyl)-5-amino-4-imidazolecarboxamide (R04559, EC 4.3.2.2). Catalysed by adenylosuccinate lyase: Caci_0283.
10. 1-(5'-Phosphoribosyl)-5-amino-4-imidazolecarboxamide <=> 1-(5'-Phosphoribosyl)-5-formamido-4-imidazolecarboxamide. 10-Formyltetrahydrofolate + 1-(5'-Phosphoribosyl)-5-amino-4-imidazolecarboxamide <=> Tetrahydrofolate + 1-(5'-Phosphoribosyl)-5-formamido-4-imidazolecarboxamide (R04560, EC 2.1.2.3). Catalysed by phosphoribosylaminoimidazolecarboxamide formyltransferase / IMP cyclohydrolase: Caci_7980.
11. 1-(5'-Phosphoribosyl)-5-formamido-4-imidazolecarboxamide <=> IMP. IMP + H2O <=> 1-(5'-Phosphoribosyl)-5-formamido-4-imidazolecarboxamide (R01127, EC 3.5.4.10). Catalysed by phosphoribosylaminoimidazolecarboxamide formyltransferase / IMP cyclohydrolase: Caci_7980.

Glycolysis (Embden-Meyerhof pathway), glucose => pyruvate (module M00001, complete in this genome)
1. alpha-D-Glucose <=> alpha-D-Glucose 6-phosphate. ATP + alpha-D-Glucose <=> ADP + alpha-D-Glucose 6-phosphate (R01786, EC 2.7.1.2). Catalysed by glucokinase: Caci_0661, Caci_2260, Caci_2663, Caci_5908, Caci_6063.
2. alpha-D-Glucose 6-phosphate <=> D-Fructose 6-phosphate (R13199, EC 5.3.1.9). Catalysed by glucose-6-phosphate isomerase: Caci_7561.
3. D-Fructose 6-phosphate <=> D-Fructose 1,6-bisphosphate. ATP + D-Fructose 6-phosphate <=> ADP + D-Fructose 1,6-bisphosphate (R00756, EC 2.7.1.11). Catalysed by 6-phosphofructokinase 1: Caci_0974; ATP-dependent phosphofructokinase / diphosphate-dependent phosphofructokinase: Caci_6053.
4. D-Fructose 1,6-bisphosphate <=> Glycerone phosphate + D-Glyceraldehyde 3-phosphate (R01068, EC 4.1.2.13). Catalysed by fructose-bisphosphate aldolase, class II: Caci_5906, Caci_8387.
5. Glycerone phosphate <=> D-Glyceraldehyde 3-phosphate. D-Glyceraldehyde 3-phosphate <=> Glycerone phosphate (R01015, EC 5.3.1.1). Catalysed by triosephosphate isomerase (TIM): Caci_5606.
6. D-Glyceraldehyde 3-phosphate <=> 3-Phospho-D-glyceroyl phosphate. D-Glyceraldehyde 3-phosphate + Orthophosphate + NAD+ <=> 3-Phospho-D-glyceroyl phosphate + NADH + H+ (R01061, EC 1.2.1.12). Catalysed by glyceraldehyde 3-phosphate dehydrogenase (phosphorylating): Caci_4141, Caci_5608.
7. 3-Phospho-D-glyceroyl phosphate <=> 3-Phospho-D-glycerate. ATP + 3-Phospho-D-glycerate <=> ADP + 3-Phospho-D-glyceroyl phosphate (R01512, EC 2.7.2.3). Catalysed by phosphoglycerate kinase: Caci_5607.
8. 3-Phospho-D-glycerate <=> 2-Phospho-D-glycerate. 2-Phospho-D-glycerate <=> 3-Phospho-D-glycerate (R01518, EC 5.4.2.11). Catalysed by 2,3-bisphosphoglycerate-dependent phosphoglycerate mutase: Caci_8222.
9. 2-Phospho-D-glycerate <=> Phosphoenolpyruvate. 2-Phospho-D-glycerate <=> Phosphoenolpyruvate + H2O (R00658, EC 4.2.1.11). Catalysed by enolase 1/2/3: Caci_0201, Caci_5019.
10. Phosphoenolpyruvate <=> Pyruvate. ATP + Pyruvate <=> ADP + Phosphoenolpyruvate (R00200, EC 2.7.1.40). Catalysed by pyruvate kinase: Caci_5699.

Heme biosynthesis, plants and bacteria, glutamate => heme (module M00121, complete in this genome)
1. L-Glutamate <=> L-Glutamyl-tRNA(Glu). tRNA(Glu) + L-Glutamate + ATP <=> L-Glutamyl-tRNA(Glu) + Diphosphate + AMP (R05578, EC 6.1.1.17). Catalysed by glutamyl-tRNA synthetase: Caci_1338, Caci_8974.
2. L-Glutamyl-tRNA(Glu) <=> (S)-4-Amino-5-oxopentanoate. L-Glutamyl-tRNA(Glu) + NADPH + H+ <=> (S)-4-Amino-5-oxopentanoate + tRNA(Glu) + NADP+ (R04109, EC 1.2.1.70). Catalysed by glutamyl-tRNA reductase: Caci_8326.
3. (S)-4-Amino-5-oxopentanoate <=> 5-Aminolevulinate. 5-Aminolevulinate <=> (S)-4-Amino-5-oxopentanoate (R02272, EC 5.4.3.8). Catalysed by glutamate-1-semialdehyde 2,1-aminomutase: Caci_8084.
4. 5-Aminolevulinate <=> Porphobilinogen. 2 5-Aminolevulinate <=> Porphobilinogen + 2 H2O (R00036, EC 4.2.1.24). Catalysed by porphobilinogen synthase: Caci_8322.
5. Porphobilinogen <=> Hydroxymethylbilane. 4 Porphobilinogen + H2O <=> Hydroxymethylbilane + 4 Ammonia (R00084, EC 2.5.1.61). Catalysed by hydroxymethylbilane synthase: Caci_8325.
6. Hydroxymethylbilane <=> Uroporphyrinogen III. Hydroxymethylbilane <=> Uroporphyrinogen III + H2O (R03165, EC 4.2.1.75). Catalysed by uroporphyrinogen-III synthase: Caci_6178; uroporphyrinogen III methyltransferase / synthase: Caci_8324.
7. Uroporphyrinogen III <=> Coproporphyrinogen III. Uroporphyrinogen III <=> Coproporphyrinogen III + 4 CO2 (R03197, EC 4.1.1.37). Catalysed by uroporphyrinogen decarboxylase: Caci_6783.
8. Coproporphyrinogen III <=> Protoporphyrinogen IX. Coproporphyrinogen III + 2 S-Adenosyl-L-methionine <=> Protoporphyrinogen IX + 2 CO2 + 2 L-Methionine + 2 5'-Deoxyadenosine (R06895, EC 1.3.98.3). Catalysed by oxygen-independent coproporphyrinogen III oxidase: Caci_1173.
9. Protoporphyrinogen IX <=> Protoporphyrin. Protoporphyrinogen IX + 3 Oxygen <=> Protoporphyrin + 3 Hydrogen peroxide (R03222, EC 1.3.3.4). Catalysed by protoporphyrinogen/coproporphyrinogen III oxidase: Caci_6784.
10. Protoporphyrin <=> Heme. Protoporphyrin + Fe2+ <=> Heme + 2 H+ (R00310, EC 4.98.1.1). Catalysed by protoporphyrin/coproporphyrin ferrochelatase: Caci_1624.

Cobalamin biosynthesis, cobyrinate a,c-diamide => cobalamin (module M00122, complete in this genome)
1. Cob(II)yrinate a,c diamide <=> Adenosyl cobyrinate a,c diamide. 2 ATP + 2 Cob(II)yrinate a,c diamide + [Reduced NADPH---hemoprotein reductase] <=> 2 Triphosphate + 2 Adenosyl cobyrinate a,c diamide + [Oxidized NADPH---hemoprotein reductase] (R12184, EC 2.5.1.17). Catalysed by cob(I)alamin adenosyltransferase: Caci_1221; cob(I)alamin adenosyltransferase: Caci_6038.
2. Adenosyl cobyrinate a,c diamide <=> Adenosyl cobyrinate hexaamide. Adenosyl cobyrinate a,c diamide + 4 L-Glutamine + 4 ATP + 4 H2O <=> Adenosyl cobyrinate hexaamide + 4 L-Glutamate + 4 Orthophosphate + 4 ADP (R05225, EC 6.3.5.10). Catalysed by adenosylcobyric acid synthase: Caci_6023.
3. Adenosyl cobyrinate hexaamide <=> Adenosyl cobinamide. ATP + Adenosyl cobyrinate hexaamide + (R)-1-Aminopropan-2-ol <=> ADP + Orthophosphate + Adenosyl cobinamide (R07302, EC 6.3.1.10). Catalysed by adenosylcobinamide-phosphate synthase: Caci_6127.
4. Adenosyl cobinamide <=> Adenosyl cobinamide phosphate. Adenosyl cobinamide + ATP <=> Adenosyl cobinamide phosphate + ADP (R05221, EC 2.7.1.156). Catalysed by adenosylcobinamide kinase / adenosylcobinamide-phosphate guanylyltransferase: Caci_1841. Alternatively: Adenosyl cobinamide + GTP <=> Adenosyl cobinamide phosphate + GDP (R06558, EC 2.7.1.156). Catalysed by adenosylcobinamide kinase / adenosylcobinamide-phosphate guanylyltransferase: Caci_1841.
Alternative to steps 3-4: Adenosyl cobyrinate hexaamide <=> Adenosyl cobinamide phosphate. Adenosyl cobyrinate hexaamide + D-1-Aminopropan-2-ol O-phosphate + ATP <=> Adenosyl cobinamide phosphate + ADP + Orthophosphate (R06529, EC 6.3.1.10). Catalysed by adenosylcobinamide-phosphate synthase: Caci_6127.
5. Adenosyl cobinamide phosphate <=> Adenosine-GDP-cobinamide. Adenosyl cobinamide phosphate + GTP <=> Adenosine-GDP-cobinamide + Diphosphate (R05222, EC 2.7.7.62). Catalysed by adenosylcobinamide kinase / adenosylcobinamide-phosphate guanylyltransferase: Caci_1841.
6. New starting compound: Dimethylbenzimidazole <=> N1-(5-Phospho-alpha-D-ribosyl)-5,6-dimethylbenzimidazole. Nicotinate D-ribonucleotide + Dimethylbenzimidazole <=> Nicotinate + N1-(5-Phospho-alpha-D-ribosyl)-5,6-dimethylbenzimidazole + H+ (R04148, EC 2.4.2.21). Catalysed by nicotinate-nucleotide--dimethylbenzimidazole phosphoribosyltransferase: Caci_1840, Caci_2320.
7. N1-(5-Phospho-alpha-D-ribosyl)-5,6-dimethylbenzimidazole <=> alpha-Ribazole. N1-(5-Phospho-alpha-D-ribosyl)-5,6-dimethylbenzimidazole + H2O <=> alpha-Ribazole + Orthophosphate (R04594, EC 3.1.3.73). Catalysed by ribonuclease H / adenosylcobalamin/alpha-ribazole phosphatase: Caci_5889.
8. Adenosine-GDP-cobinamide + alpha-Ribazole <=> Cobamide coenzyme. Cobamide coenzyme + GMP <=> Adenosine-GDP-cobinamide + alpha-Ribazole (R05223, EC 2.7.8.26). Catalysed by adenosylcobinamide-GDP ribazoletransferase: Caci_1839.

Histidine biosynthesis, PRPP => histidine (module M00026, complete in this genome)
1. 5-Phospho-alpha-D-ribose 1-diphosphate <=> 1-(5-Phospho-D-ribosyl)-ATP. 1-(5-Phospho-D-ribosyl)-ATP + Diphosphate <=> ATP + 5-Phospho-alpha-D-ribose 1-diphosphate (R01071, EC 2.4.2.17). Catalysed by ATP phosphoribosyltransferase: Caci_3112.
2. 1-(5-Phospho-D-ribosyl)-ATP <=> Phosphoribosyl-AMP. 1-(5-Phospho-D-ribosyl)-ATP + H2O <=> Phosphoribosyl-AMP + Diphosphate (R04035, EC 3.6.1.31). Catalysed by phosphoribosyl-ATP pyrophosphohydrolase: Caci_3110.
3. Phosphoribosyl-AMP <=> 5-(5-Phospho-D-ribosylaminoformimino)-1-(5-phosphoribosyl)-imidazole-4-carboxamide. Phosphoribosyl-AMP + H2O <=> 5-(5-Phospho-D-ribosylaminoformimino)-1-(5-phosphoribosyl)-imidazole-4-carboxamide (R04037, EC 3.5.4.19). Catalysed by phosphoribosyl-AMP cyclohydrolase: Caci_5715.
4. 5-(5-Phospho-D-ribosylaminoformimino)-1-(5-phosphoribosyl)-imidazole-4-carboxamide <=> N-(5'-Phospho-D-1'-ribulosylformimino)-5-amino-1-(5''-phospho-D-ribosyl)-4-imidazolecarboxamide (R04640, EC 5.3.1.16). Catalysed by phosphoribosyl isomerase A: Caci_5725.
5. N-(5'-Phospho-D-1'-ribulosylformimino)-5-amino-1-(5''-phospho-D-ribosyl)-4-imidazolecarboxamide <=> D-erythro-1-(Imidazol-4-yl)glycerol 3-phosphate. N-(5'-Phospho-D-1'-ribulosylformimino)-5-amino-1-(5''-phospho-D-ribosyl)-4-imidazolecarboxamide + L-Glutamine <=> D-erythro-1-(Imidazol-4-yl)glycerol 3-phosphate + 1-(5'-Phosphoribosyl)-5-amino-4-imidazolecarboxamide + L-Glutamate (R04558, EC 4.3.2.10). Catalysed by imidazole glycerol-phosphate synthase subunit HisF: Caci_5723; imidazole glycerol-phosphate synthase subunit HisH: Caci_5726.
6. D-erythro-1-(Imidazol-4-yl)glycerol 3-phosphate <=> 3-(Imidazol-4-yl)-2-oxopropyl phosphate. D-erythro-1-(Imidazol-4-yl)glycerol 3-phosphate <=> 3-(Imidazol-4-yl)-2-oxopropyl phosphate + H2O (R03457, EC 4.2.1.19). Catalysed by imidazoleglycerol-phosphate dehydratase: Caci_5728.
7. 3-(Imidazol-4-yl)-2-oxopropyl phosphate <=> L-Histidinol phosphate. Reaction R03243. No gene is listed for this step.
8. L-Histidinol phosphate <=> L-Histidinol. L-Histidinol phosphate + H2O <=> L-Histidinol + Orthophosphate (R03013, EC 3.1.3.15). Catalysed by histidinol-phosphatase (PHP family): Caci_8155; histidinol-phosphatase: Caci_1396.
9. L-Histidinol <=> L-Histidinal. L-Histidinol + NAD+ <=> L-Histidinal + NADH + H+ (R03012, EC 1.1.1.23). Catalysed by histidinol dehydrogenase: Caci_5730.
10. L-Histidinal <=> L-Histidine. L-Histidinal + H2O + NAD+ <=> L-Histidine + NADH + H+ (R01163, EC 1.1.1.23). Catalysed by histidinol dehydrogenase: Caci_5730.

Gluconeogenesis, oxaloacetate => fructose-6P (module M00003, complete in this genome)
1. Oxaloacetate <=> Phosphoenolpyruvate. GTP + Oxaloacetate <=> GDP + Phosphoenolpyruvate + CO2 (R00431, EC 4.1.1.32). Catalysed by phosphoenolpyruvate carboxykinase (GTP): Caci_0734. Alternatively: ITP + Oxaloacetate <=> IDP + Phosphoenolpyruvate + CO2 (R00726, EC 4.1.1.32). Catalysed by phosphoenolpyruvate carboxykinase (GTP): Caci_0734.
2. Phosphoenolpyruvate <=> 2-Phospho-D-glycerate. Reaction R00658 (Caci_0201, Caci_5019), as in step 9 of module M00001.
3. 2-Phospho-D-glycerate <=> 3-Phospho-D-glycerate. Reaction R01518 (Caci_8222), as in step 8 of module M00001.
4. 3-Phospho-D-glycerate <=> 3-Phospho-D-glyceroyl phosphate. Reaction R01512 (Caci_5607), as in step 7 of module M00001.
5. 3-Phospho-D-glyceroyl phosphate <=> D-Glyceraldehyde 3-phosphate. Reaction R01061 (Caci_4141, Caci_5608), as in step 6 of module M00001.
6. D-Glyceraldehyde 3-phosphate <=> Glycerone phosphate. Reaction R01015 (Caci_5606), as in step 5 of module M00001.
7. Glycerone phosphate + D-Glyceraldehyde 3-phosphate <=> D-Fructose 1,6-bisphosphate. Reaction R01068 (Caci_5906, Caci_8387), as in step 4 of module M00001.
8. D-Fructose 1,6-bisphosphate <=> D-Fructose 6-phosphate. D-Fructose 1,6-bisphosphate + H2O <=> D-Fructose 6-phosphate + Orthophosphate (R00762, EC 3.1.3.11). Catalysed by fructose-1,6-bisphosphatase II: Caci_8277.

Heme biosynthesis, bacteria, glutamyl-tRNA => coproporphyrin III => heme (module M00926, complete in this genome)
1. L-Glutamyl-tRNA(Glu) <=> (S)-4-Amino-5-oxopentanoate. Reaction R04109 (Caci_8326), as in step 2 of module M00121.
2. (S)-4-Amino-5-oxopentanoate <=> 5-Aminolevulinate. Reaction R02272 (Caci_8084), as in step 3 of module M00121.
3. 5-Aminolevulinate <=> Porphobilinogen. Reaction R00036 (Caci_8322), as in step 4 of module M00121.
4. Porphobilinogen <=> Hydroxymethylbilane. Reaction R00084 (Caci_8325), as in step 5 of module M00121.
5. Hydroxymethylbilane <=> Uroporphyrinogen III. Reaction R03165 (Caci_6178, Caci_8324), as in step 6 of module M00121.
6. Uroporphyrinogen III <=> Coproporphyrinogen III. Reaction R03197 (Caci_6783), as in step 7 of module M00121.
7. Coproporphyrinogen III <=> Coproporphyrin III. Coproporphyrinogen III + 3 Oxygen <=> Coproporphyrin III + 3 Hydrogen peroxide (R04178, EC 1.3.3.15). Catalysed by protoporphyrinogen/coproporphyrinogen III oxidase: Caci_6784.
8. Coproporphyrin III <=> Fe-coproporphyrin III. Fe-coproporphyrin III + 2 H+ <=> Coproporphyrin III + Fe2+ (R11329, EC 4.99.1.9). Catalysed by protoporphyrin/coproporphyrin ferrochelatase: Caci_1624.
9. Fe-coproporphyrin III <=> Heme. Fe-coproporphyrin III + 2 Hydrogen peroxide <=> Heme + 2 CO2 + 4 H2O (R11522, EC 1.3.98.5). Catalysed by hydrogen peroxide-dependent heme synthase: Caci_6785.
